L-isoleucine biosynthesis I (from threonine) in Phycisphaera mikurensis
Subsystem of Phycisphaera-mikurensis (paromita98/RECONSTRUCTION-OF-GENOME-SCALE-METABOLIC-MODEL), a genome-scale metabolic model of Phycisphaera mikurensis. It holds 21 reactions and 4 genes.

reaction | equation | compartment | EC | gene rule | PMID
L-Leucine:2-oxoglutarate aminotransferase | 2-Oxoglutarate + L-Leucine <-> L-Glutamate + 4MOP | cytosol | 2.6.1.42 | - | -
L-Valine:2-oxoglutarate aminotransferase | 2-Oxoglutarate + L-Valine <-> L-Glutamate + 3-Methyl-2-oxobutanoate | cytosol | 2.6.1.42 | - | -
L-Isoleucine:2-oxoglutarate aminotransferase | 2-Oxoglutarate + L-Isoleucine <-> L-Glutamate + 3MOP | cytosol | 2.6.1.42 | - | -
(R)-2,3-Dihydroxy-3-methylbutanoate:NADP+ oxidoreductase (isomerizing) | NADP + (2R)-2,3-dihydroxy-3-methylbutanoate <-> H+ + NADPH + (2S)-2-hydroxy-2-methyl-3-oxobutanoate | cytosol | 1.1.1.86, 1.1.1.89 | NC_017080_1_2303557_2302574 | -
(S)-2-Acetolactate pyruvate-lyase (carboxylating) | TPP + (2S)-2-hydroxy-2-methyl-3-oxobutanoate <-> Pyruvate + 2-Hydroxyethyl-ThPP | cytosol | 2.2.1.6, 4.1.3.18 | NC_017080_1_2237803_2239542 | -
pyruvate:pyruvate acetaldehydetransferase (decarboxylating) | 2 Pyruvate + H+ -> CO2 + ALCTT | cytosol | 2.2.1.6, 4.1.3.18 | NC_017080_1_2237803_2239542 | -
2-Acetolactate pyruvate-lyase (carboxylating) | ALCTT + TPP <-> Pyruvate + 2-Hydroxyethyl-ThPP | cytosol | 2.2.1.6, 4.1.3.18 | NC_017080_1_2237803_2239542 | -
pyruvate:thiamin diphosphate acetaldehydetransferase (decarboxylating) | Pyruvate + H+ + TPP -> CO2 + 2-Hydroxyethyl-ThPP | cytosol | 2.2.1.6, 4.1.3.18 | NC_017080_1_2237803_2239542 and NC_017080_1_33250_32198 | -
(S)-2-Aceto-2-hydroxybutanoate pyruvate-lyase (carboxylating) | 2-Hydroxyethyl-ThPP + 2-Oxobutyrate <-> TPP + 2-Aceto-2-hydroxybutanoate | cytosol | 2.2.1.6, 4.1.3.18 | NC_017080_1_2237803_2239542 | -
(S)-2-Aceto-2-hydroxybutanoate:NADP+ oxidoreductase (isomerizing) | 2-Aceto-2-hydroxybutanoate <-> (R)-3-Hydroxy-3-methyl-2-oxopentanoate | cytosol | 1.1.1.86, 1.1.1.89 | NC_017080_1_2303557_2302574 | -
(R)-2,3-Dihydroxy-3-methylpentanoate:NADP+ oxidoreductase (isomerizing) | NADP + 2,3-Dihydroxy-3-methylvalerate <-> H+ + NADPH + (R)-3-Hydroxy-3-methyl-2-oxopentanoate | cytosol | 1.1.1.86, 1.1.1.89 | NC_017080_1_2303557_2302574 | -
ketol-acid reductoisomerase (2-Acetolactate) | H+ + NADPH + 2-Aceto-2-hydroxybutanoate <-> NADP + 2,3-Dihydroxy-3-methylvalerate | cytosol | 1.1.1.86, 1.1.1.89 | NC_017080_1_2303557_2302574 | -
(R)-2,3-Dihydroxy-3-methylpentanoate hydro-lyase | 2,3-Dihydroxy-3-methylvalerate -> H2O + 3MOP | cytosol | 4.2.1.9 | NC_017080_1_2591781_2593451 | -
dihydroxy-acid dehydratase (2,3-dihydroxy-3-methylpentanoate) | 2,3-Dihydroxy-3-methylvalerate -> H2O + (R)-2-Oxo-3-methylpentanoate | cytosol | 4.2.1.9 | NC_017080_1_2591781_2593451 | -
pyruvate:2-oxobutanoate acetaldehydetransferase (decarboxylating) | Pyruvate + H+ + 2-Oxobutyrate -> CO2 + 2-Aceto-2-hydroxybutanoate | cytosol | 2.2.1.6, 4.1.3.18 | NC_017080_1_2237803_2239542 | -
pyruvate:pyruvate acetaldehydetransferase (decarboxylating) | 2 Pyruvate + H+ -> CO2 + (2S)-2-hydroxy-2-methyl-3-oxobutanoate | cytosol | 2.2.1.6, 4.1.3.18 | NC_017080_1_2237803_2239542 | -
(S)-2-Acetolactate methylmutase | (2S)-2-hydroxy-2-methyl-3-oxobutanoate <-> 2-Oxo-3-hydroxyisovalerate | cytosol | 1.1.1.86, 1.1.1.89 | NC_017080_1_2303557_2302574 | -
(R)-2,3-Dihydroxy-3-methylbutanoate:NADP+ oxidoreductase (isomerizing) | NADP + 2,3-Dihydroxy-isovalerate <-> H+ + NADPH + 2-Oxo-3-hydroxyisovalerate | cytosol | 1.1.1.86, 1.1.1.89 | NC_017080_1_2303557_2302574 | -
2,3-Dihydroxy-3-methylbutanoate:NADP+ oxidoreductase (isomerizing) | ALCTT + H+ + NADPH -> NADP + 2,3-Dihydroxy-isovalerate | cytosol | 1.1.1.86, 1.1.1.89 | NC_017080_1_2303557_2302574 | -
2,3-Dihydroxy-3-methylbutanoate hydro-lyase | 2,3-Dihydroxy-isovalerate -> H2O + 3-Methyl-2-oxobutanoate | cytosol | 4.2.1.9 | NC_017080_1_2591781_2593451 | -
(R)-2,3-Dihydroxy-3-methylbutanoate hydro-lyase | (2R)-2,3-dihydroxy-3-methylbutanoate -> H2O + 3-Methyl-2-oxobutanoate | cytosol | 4.2.1.9 | NC_017080_1_2591781_2593451 | -